Organism: Rattus norvegicus
Category: Metabolic

Reactions and transport:
1. NADH + Dihydroxyacetone phosphate + Hydrogen Ion => NAD + Glycerol 3-phosphate; enzyme: Glycerol-3-phosphate dehydrogenase [NAD(+)], cytoplasmic (Gpd1l)
2. Oleoyl-CoA + Glycerol 3-phosphate => Coenzyme A + LPA(18:1(9Z)/0:0); enzyme: Glycerol-3-phosphate acyltransferase 2, mitochondrial (Gpat2)
3. Transport: LPA(18:1(9Z)/0:0) [Mitochondrial Outer Membrane] => LPA(18:1(9Z)/0:0) [Endoplasmic Reticulum Membrane]
4. LPA(18:1(9Z)/0:0) + Oleoyl-CoA => Coenzyme A + PA(18:1(9Z)/18:1(9Z)); enzyme: 1-acylglycerol-3-phosphate O-acyltransferase 1
5. Water + PA(18:1(9Z)/18:1(9Z)) => DG(18:1(9Z)/18:1(9Z)/0:0) + Phosphate; enzyme: Lipin 2
6. DG(18:1(9Z)/18:1(9Z)/0:0) + Meadoyl-CoA => Coenzyme A + TG(18:1(9Z)/18:1(9Z)/20:3(5Z,8Z,11Z))[iso3]; enzyme: Diacylglycerol O-acyltransferase (Dgat1)

Linked pathways:
Glycolysis via Dihydroxyacetone phosphate

Proteins:
Glycerol-3-phosphate dehydrogenase [NAD(+)] (Gpd1l, D3ZAP9); Glycerol-3-phosphate acyltransferase 2, mitochondrial (Gpat2, D3ZI76); 1-acylglycerol-3-phosphate O-acyltransferase 1; Lipin 2; Diacylglycerol O-acyltransferase 1 (Dgat1, Q9ERM3)

Metabolites:
Coenzyme A; DG(18:1(9Z)/18:1(9Z)/0:0); Dihydroxyacetone phosphate; Glycerol 3-phosphate; Hydrogen Ion; LPA(18:1(9Z)/0:0); Meadoyl-CoA; NAD; NADH; Oleoyl-CoA; PA(18:1(9Z)/18:1(9Z)); Phosphate; TG(18:1(9Z)/18:1(9Z)/20:3(5Z,8Z,11Z))[iso3]; Water

Description:
A triglyceride (TG, triacylglycerol, TAG, or triacylglyceride) is an ester derived from glycerol and three fatty acids. Triglycerides are the main constituents of body fat in humans and other animals, as well as vegetable fat. They are also present in the blood to enable the bidirectional transference of adipose fat and blood glucose from the liver, and are a major component of human skin oils (Wikipedia). De novo biosynthesis of triglycerides is also known as the phosphatidic acid pathway, and it is mainly associated with the liver and adipose tissue. All membrane-localized enzymes are coloured dark green in the image. First, dihydroxyacetone phosphate (or glycerone phosphate) from glycolysis is used by the cytosolic enzyme glycerol-3-phosphate dehydrogenase [NAD(+)] to synthesize sn-glycerol 3-phosphate. Second, the mitochondrial outer membrane enzyme glycerol-3-phosphate acyltransferase esterifies an acyl-group to the sn-1 position of sn-glycerol 3-phosphate to form 1-acyl-sn-glycerol 3-phosphate (lysophosphatidic acid or LPA). The next three steps are localized to the endoplasmic reticulum membrane. The enzyme 1-acyl-sn-glycerol-3-phosphate acyltransferase converts LPA into phosphatidic acid (1,2-diacyl-sn-glycerol 3-phosphate) by esterifying an acyl-group to the sn-2 position of the glycerol backbone. Next, magnesium-dependent phosphatidate phosphatase catalyzes the conversion of phosphatidic acid into diacylglycerol. Last, the enzyme diacylglycerol O-acyltransferase synthesizes triacylglycerol from diacylglycerol and a fatty acyl-CoA.

Pathway: De Novo Triacylglycerol Biosynthesis TG(18:1(9Z)/18:1(9Z)/20:3(5Z,8Z,11Z)) (SMP0090406, PW091426)